Organism: Escherichia coli
Category: Metabolite Pathway / Metabolic

Summary:
Phospholipids are membrane components in E. coli. The major phospholipids of E. coli are phosphatidylethanolamine, phosphatidylglycerol, and cardiolipin. All phospholipids contain sn-glycerol-3-phosphate esterified with fatty acids at the sn-1 and sn-2 positions. The reaction starts from a glycerone phosphate (dihydroxyacetone phosphate) produced in glycolysis. The glycerone phosphate is transformed into an sn-glycerol 3-phosphate (glycerol 3 phosphate) by NADPH-driven glycerol-3-phosphate dehydrogenase. sn-Glycerol 3-phosphate is transformed to a 1-acyl-sn-glycerol 3-phosphate (lysophosphatidic acid). This can be achieved by an sn-glycerol-3-phosphate acyltransferase that interacts either with a long-chain acyl-CoA or with an acyl-[acp]. The 1-acyl-sn-glycerol 3-phosphate is transformed into a 1,2-diacyl-sn-glycerol 3-phosphate (phosphatidic acid) through a 1-acylglycerol-3-phosphate O-acyltransferase. This compound is then converted into a CPD-diacylglycerol through a CTP phosphatidate cytididyltransferase. CPD-diacylglycerol can be transformed either into an L-1-phosphatidylserine or an L-1-phosphatidylglycerol-phosphate through a phosphatidylserine synthase or a phosphatidylglycerophosphate synthase, respectively. The L-1-phosphatidylserine transforms into L-1-phosphatidylethanolamine through a phosphatidylserine decarboxylase. On the other hand, L-1-phosphatidylglycerol-phosphate gets transformed into an L-1-phosphatidyl-glycerol through a phosphatidylglycerophosphatase. These 2 products combine to produce a cardiolipin and an ethanolamine. The L-1 phosphatidyl-glycerol can also interact with cardiolipin synthase resulting in a glycerol and a cardiolipin.

Steps:
1. Dihydroxyacetone phosphate + Hydrogen Ion + NADPH => NADP + Glycerol 3-phosphate; enzyme: glycerol-3-phosphate dehydrogenase (aerobic) (gpsA); EC 1.1.1.94
2. Acyl carrier protein (acpP) + Glycerol 3-phosphate => Acyl carrier protein (acpP) + LPA(18:1(9Z)/0:0); enzyme: Glycerol-3-phosphate acyltransferase (plsB)
3. LPA(18:1(9Z)/0:0) + Stearoyl-CoA => Coenzyme A + DG(19:1(9Z)/18:1(9Z)/0:0); enzyme: 1-acyl-sn-glycerol-3-phosphate acyltransferase (plsC)
4. Cytidine triphosphate + Hydrogen Ion + DG(19:1(9Z)/18:1(9Z)/0:0) => CDP-DG(19:1(9Z)/18:1(9Z)) + Pyrophosphate; enzyme: Phosphatidate cytidylyltransferase (cdsA)
5. CDP-DG(19:1(9Z)/18:1(9Z)) + Glycerol 3-phosphate => Cytidine monophosphate + Hydrogen Ion + PGP(18:1(9Z)/18:1(9Z)); enzyme: CDP-diacylglycerol--glycerol-3-phosphate 3-phosphatidyltransferase (pgsA)
6. CDP-DG(19:1(9Z)/18:1(9Z)) + L-Serine => Cytidine monophosphate + Hydrogen Ion + PS(19:iso/18:1(9Z)); enzyme: CDP-diacylglycerol--serine O-phosphatidyltransferase (pssA)
7. Acyl carrier protein (acpP) + LPA(18:1(9Z)/0:0) => Acyl carrier protein (acpP) + DG(19:1(9Z)/18:1(9Z)/0:0); enzyme: 1-acyl-sn-glycerol-3-phosphate acyltransferase (plsC)
8. Octadecenoyl-CoA (N-C18:1CoA) + Glycerol 3-phosphate => Coenzyme A + LPA(18:1(9Z)/0:0); enzyme: Glycerol-3-phosphate acyltransferase (plsB)
9. Hydrogen Ion + PS(18:1(9Z)/18:1(9Z)) => Carbon dioxide + PE(18:1(9Z)/18:1(9Z)); enzyme: Phosphatidylserine decarboxylase proenzyme (psd)
10. PE(18:1(9Z)/18:1(9Z)) + PG(15:0/17:0cycw7c) => Ethanolamine + CL(18:1(9Z)/15:0cyclo/18:1(9Z)/17:0cycw7c); enzyme: cardiolipin synthase c (clsC)

Linked pathways:
glycolysis and pyruvate dehydrogenase (SMP00807)

Proteins:
1-acyl-sn-glycerol-3-phosphate acyltransferase (plsC, P26647); Glycerol-3-phosphate dehydrogenase [NAD(P)+] (gpsA, P0A6S7); CDP-diacylglycerol--serine O-phosphatidyltransferase (pssA, P23830); Acyl carrier protein (acpP, P0A6A8); Glycerol-3-phosphate acyltransferase (plsB, P0A7A7); CDP-diacylglycerol--glycerol-3-phosphate 3-phosphatidyltransferase (pgsA, P0ABF8); cardiolipin synthase c (clsC, P75919); Phosphatidate cytidylyltransferase (cdsA, P0ABG1); Phosphatidylserine decarboxylase proenzyme (psd, P0A8K1)

Metabolites:
CDP-DG(19:1(9Z)/18:1(9Z)); CL(18:1(9Z)/15:0cyclo/18:1(9Z)/17:0cycw7c); Carbon dioxide; Coenzyme A; Cytidine monophosphate; Cytidine triphosphate; DG(19:1(9Z)/18:1(9Z)/0:0); Dihydroxyacetone phosphate; Ethanolamine; Glycerol 3-phosphate; Hydrogen Ion; L-Serine; LPA(18:1(9Z)/0:0); NADP; NADPH; Octadecenoyl-CoA (N-C18:1CoA); PE(18:1(9Z)/18:1(9Z)); PG(15:0/17:0cycw7c); PGP(18:1(9Z)/18:1(9Z)); PS(18:1(9Z)/18:1(9Z)); PS(19:iso/18:1(9Z)); Pyrophosphate; Stearoyl-CoA

References:
PMID 26443744, PMID 8041620, PMID 9278503, PMID 16738553, PMID 10074094, PMID 6251087, PMID 6997313, PMID 1557036, PMID 2995358, PMID 2002065, PMID 9205837, PMID 3042771, PMID 7610040, PMID 3003065, PMID 8195097, PMID 9097040, PMID 2846511, PMID 8940025

Pathway: Phospholipid Biosynthesis CL(18:1(9Z)/15:0cycw5/18:1(9Z)/17:0cycw7) (SMP0001549, PW001534)